Transport, Outer Membrane Porin in an organism or community that the file does not name
Subsystem of SRR9220169.asm1 (Gibbons-Lab/2021_microbiome_course_data), a genome-scale metabolic model of an organism or community that the file does not name. It holds 64 reactions and 2 genes.
The model file names no subsystems; reactions are grouped by the subsystem or pathway that their identifiers have in BiGG, VMH, KEGG or MetaCyc, so a group may be only a fragment of its pathway.

1. 23cAMP transport via diffusion (extracellular to periplasm)
   2',3'-Cyclic AMP [extracellular space] <-> 2',3'-Cyclic AMP [periplasm]

2. 23cCMP transport via diffusion (extracellular to periplasm)
   2',3'-Cyclic CMP [extracellular space] <-> 2',3'-Cyclic CMP [periplasm]

3. 23cGMP transport via diffusion (extracellular to periplasm)
   2',3'-Cyclic GMP [extracellular space] <-> 2',3'-Cyclic GMP [periplasm]

4. 23cUMP transport via diffusion (extracellular to periplasm)
   2',3'-Cyclic UMP [extracellular space] <-> 2',3'-Cyclic UMP [periplasm]

5. N-acetyl-D-mannosamine transport via diffusion (extracellular to periplasm)
   N-Acetyl-D-mannosamine [extracellular space] <-> N-Acetyl-D-mannosamine [periplasm]

6. N-acetylmuramate transport via diffusion (extracellular to periplasm)
   N-Acetylmuramate [extracellular space] -> N-Acetylmuramate [periplasm]

7. Adenine transport via diffusion (extracellular to periplasm)
   Adenine [extracellular space] <-> Adenine [periplasm]

8. Agmatine transport via diffusion (extracellular to periplasm)
   Agmatine [extracellular space] <-> Agmatine [periplasm]

9. Allose transport via diffusion (extracellular to periplasm)
   D-Allose [extracellular space] <-> D-Allose [periplasm]

10. GlcNAc-anhMurNAc transport via diffusion (extracellular to periplasm)
   N-Acetyl-D-glucosamine(anhydrous)N-Acetylmuramic acid [extracellular space] <-> N-Acetyl-D-glucosamine(anhydrous)N-Acetylmuramic acid [periplasm]

11. Arbutin transport via diffusion (extracellular to periplasm)
   Arbutin [extracellular space] -> Arbutin [periplasm]

12. L-asparagine transport via diffusion (extracellular to periplasm)
   L-Asparagine [extracellular space] <-> L-Asparagine [periplasm]

13. Beta-alanine transport via diffusion (extracellular to periplasm)
   Beta-Alanine [extracellular space] <-> Beta-Alanine [periplasm]

14. Calcium (Ca+2) transport via diffusion (extracellular to periplasm), EC 3.6.3.8
   Calcium [extracellular space] <-> Calcium [periplasm]

15. Cadmium (Cd+2) transport via diffusion (extracellular to periplasm)
   Cadmium [extracellular space] <-> Cadmium [periplasm]

16. Chitobiose transport via diffusion (extracellular to periplasm)
   N,N'-diacetylchitobiose [extracellular space] <-> N,N'-diacetylchitobiose [periplasm]

17. Chloride (Cl-1) transport via diffusion (extracellular to periplasm)
   Chloride [extracellular space] <-> Chloride [periplasm]

18. CO2 transport via diffusion (extracellular to periplasm)
   CO2 [extracellular space] <-> CO2 [periplasm]
   Genes: none (spontaneous)

19. DAMP transport via diffusion (extracellular to periplasm)
   DAMP [extracellular space] <-> DAMP [periplasm]

20. DCMP transport via diffusion (extracellular to periplasm)
   DCMP [extracellular space] <-> DCMP [periplasm]

21. D-serine transport via diffusion (extracellular to periplasm)
   D-Serine [extracellular space] <-> D-Serine [periplasm]

22. DTMP transport via diffusion (extracellular to periplasm)
   DTMP [extracellular space] <-> DTMP [periplasm]

23. DUMP transport via diffusion (extracellular to periplasm)
   DUMP [extracellular space] <-> DUMP [periplasm]

24. Iron (II) transport via diffusion (extracellular to periplasm)
   Fe2+ [extracellular space] <-> Fe2+ [periplasm]
   Genes: k141_29_118

25. Fumarate transport via diffusion (extracellular to periplasm)
   Fumarate [extracellular space] <-> Fumarate [periplasm]

26. Glycero-3-phosphocholine transport via diffusion (extracellular to periplasm)
   Sn-Glycero-3-phosphocholine [extracellular space] <-> Sn-Glycero-3-phosphocholine [periplasm]

27. Glycero-3-phosphoethanolamine transport via diffusion (extracellular to periplasm)
   Sn-Glycero-3-phosphoethanolamine [extracellular space] <-> Sn-Glycero-3-phosphoethanolamine [periplasm]

28. Glycerophoglycerol transport via diffusion (extracellular to periplasm)
   Glycerophosphoglycerol [extracellular space] <-> Glycerophosphoglycerol [periplasm]

29. Glycero-3-phospho-1-inositol transport via diffusion (extracellular to periplasm)
   Sn-Glycero-3-phospho-1-inositol [extracellular space] <-> Sn-Glycero-3-phospho-1-inositol [periplasm]

30. Glycerophosphserine transport via diffusion (extracellular to periplasm)
   Glycerophosphoserine [extracellular space] <-> Glycerophosphoserine [periplasm]

31. D-glucosamine transport via diffusion (extracellular to periplasm)
   D-Glucosamine [extracellular space] <-> D-Glucosamine [periplasm]

32. L-glutamine transport via diffusion (extracellular to periplasm)
   L-Glutamine [extracellular space] <-> L-Glutamine [periplasm]

33. Glycine betaine transport via diffusion (extracellular to periplasm)
   Glycine betaine [extracellular space] <-> Glycine betaine [periplasm]

34. Guanosine transport via diffusion (extracellular to periplasm)
   Guanosine [extracellular space] <-> Guanosine [periplasm]

35. H2O transport via diffusion (extracellular to periplasm)
   H2O [extracellular space] <-> H2O [periplasm]
   Genes: none (spontaneous)

36. L-histidine transport via diffusion (extracellular to periplasm)
   L-Histidine [extracellular space] <-> L-Histidine [periplasm]

37. Hexanoate transport via diffusion (extracellular to periplasm)
   Hexanoate (n-C6:0) [extracellular space] <-> Hexanoate (n-C6:0) [periplasm]

38. IMP transport via diffusion (extracellular to periplasm)
   IMP [extracellular space] <-> IMP [periplasm]

39. Inositol transport via diffusion (extracellular to periplasm)
   Myo-Inositol [extracellular space] <-> Myo-Inositol [periplasm]

40. L-lysine transport via diffusion (extracellular to periplasm)
   L-Lysine [extracellular space] <-> L-Lysine [periplasm]

41. 2-O-alpha-mannosyl-D-glycerate transport via diffusion (extracellular to periplasm)
   2(alpha-D-Mannosyl)-D-glycerate [extracellular space] <-> 2(alpha-D-Mannosyl)-D-glycerate [periplasm]

42. D-mannose transport via diffusion (extracellular to periplasm)
   D-Mannose [extracellular space] <-> D-Mannose [periplasm]

43. Magnesium (Mg+2) transport via diffusion (extracellular to periplasm)
   Magnesium [extracellular space] <-> Magnesium [periplasm]

44. Ammonia transport via diffusion (extracellular to periplasm)
   Ammonium [extracellular space] <-> Ammonium [periplasm]
   Genes: none (spontaneous)

45. Nickel transport via diffusion (extracellular to periplasm)
   Nickel [extracellular space] <-> Nickel [periplasm]

46. Oxygen transport via diffusion (extracellular to periplasm)
   O2 [extracellular space] <-> O2 [periplasm]
   Genes: none (spontaneous)

47. Ornithine transport via diffusion (extracellular to periplasm)
   Ornithine [extracellular space] <-> Ornithine [periplasm]

48. Phenethylacetaldehyde transport via diffusion (extracellular to periplasm)
   Phenylacetaldehyde [extracellular space] <-> Phenylacetaldehyde [periplasm]

49. Phenethylamine transport via diffusion (extracellular to periplasm)
   Phenethylamine [extracellular space] <-> Phenethylamine [periplasm]

50. L-phenylalanine transport via diffusion (extracellular to periplasm)
   L-Phenylalanine [extracellular space] <-> L-Phenylalanine [periplasm]

51. L-proline transport via diffusion (extracellular to periplasm)
   L-Proline [extracellular space] <-> L-Proline [periplasm]

52. Putrescine transport via diffusion (extracellular to periplasm)
   Putrescine [extracellular space] <-> Putrescine [periplasm]

53. Raffinose transport transport via diffusion extracellular to periplasm
   Raffinose [extracellular space] <-> Raffinose [periplasm]

54. Ribose transport via diffusion (extracellular to periplasm)
   D-Ribose [extracellular space] <-> D-Ribose [periplasm]

55. Sulfate transport via diffusion (extracellular to periplasm)
   Sulfate [extracellular space] <-> Sulfate [periplasm]
   Genes: k141_35_21

56. Spermidine transport via diffusion (extracellular to periplasm)
   Spermidine [extracellular space] <-> Spermidine [periplasm]

57. Sucrose transport transport via diffusion (extracellular to periplasm)
   Sucrose [extracellular space] <-> Sucrose [periplasm]

58. Thiamine transport via diffusion (extracellular to periplasm)
   Thiamin [extracellular space] <-> Thiamin [periplasm]

59. L-threonine transport via diffusion (extracellular to periplasm)
   L-Threonine [extracellular space] <-> L-Threonine [periplasm]

60. Trehalose transport via diffusion (extracellular to periplasm)
   Trehalose [extracellular space] <-> Trehalose [periplasm]

61. L-tryptophan transport via diffusion (extracellular to periplasm)
   L-Tryptophan [extracellular space] <-> L-Tryptophan [periplasm]

62. L-tyrosine transport via diffusion (extracellular to periplasm)
   L-Tyrosine [extracellular space] <-> L-Tyrosine [periplasm]

63. UDP-N-acetyl-D-glucosamine transport via diffusion (extracellular to periplasm)
   UDP-N-acetyl-D-glucosamine [extracellular space] <-> UDP-N-acetyl-D-glucosamine [periplasm]

64. Uric acid transport
   Urate [extracellular space] <-> Urate [periplasm]